Metabolite Repair in Escherichia coli str. K-12 substr. MG1655
Subsystem of coculture (iGEM-IISERP/Dry-Lab-2021), a genome-scale metabolic model of Escherichia coli str. K-12 substr. MG1655. It holds 8 reactions and 2 genes.

- H2O + NADH => (R)-NADHX in the cytosol. NADH hydratase, encoded by gapA [b1779] (can also be spontaneous).
- Adenosine 5'-(3-{5-[(2S)-5-carbamoyl-2-hydroxy-3,4-dihydropyridin-1-yl]-5-deoxy-?-D-ribofuranosyl} dihydrogen diphosphate) <=> (R)-NADHX in the cytosol. NADHX epimerase, encoded by nnr [b4167].
- H2O + NADPH => (R)-NADPHX in the cytosol. NADPH hydratase, encoded by gapA [b1779] (can also be spontaneous).
- (R)-NADPHX <=> (S)-NADPHX in the cytosol. NADPHX epimerase, encoded by nnr [b4167].
- ADP + (S)-NADPHX => H+ + Phosphate + NADPH + AMP in the cytosol. NADPHX dehydratase, encoded by nnr [b4167].
- H2O + NADPH => (S)-NADPHX in the cytosol. NADPH hydratase, encoded by gapA [b1779] (can also be spontaneous).
- H2O + NADH => Adenosine 5'-(3-{5-[(2S)-5-carbamoyl-2-hydroxy-3,4-dihydropyridin-1-yl]-5-deoxy-?-D-ribofuranosyl} dihydrogen diphosphate) in the cytosol. NADH hydratase, encoded by gapA [b1779] (can also be spontaneous).
- ADP + Adenosine 5'-(3-{5-[(2S)-5-carbamoyl-2-hydroxy-3,4-dihydropyridin-1-yl]-5-deoxy-?-D-ribofuranosyl} dihydrogen diphosphate) => H+ + Phosphate + NADH + AMP in the cytosol. NADHX dehydratase, encoded by nnr [b4167].